Model Exported from COBRA Toolbox (emilpaulitz/PCM): Pentose phosphate pathway
Organism: an organism or community that the file does not name
8 reactions and 4 genes.

reaction | equation | compartment | EC | gene rule | PMID
6PGL_h: 6-Phosphogluconolactonase | H2O, water + Glucono-delta-lactone-6-phosphate => H+, proton + 6-Phospho-D-gluconate | chloroplast | 3.1.1.31 | ATShahdara_5G31210 | -
R00756: ATP:D-fructose-6-phosphate 1-phosphotransferase | Adenosine 5-triphosphate + H+, proton + D-Fructose 6-phosphate => Adenosine 5-diphosphate + Fructose 1,6-bisphosphate | chloroplast | 2.7.1.11 | ATShahdara_2G21640 or ATShahdara_5G60170 | -
R01057: D-Ribose 1,5-phosphomutase | alpha-D-Ribose 1-phosphate <=> 2 H+, proton + D-Ribose 5-phosphate | chloroplast | 5.4.2.2 | At5g51820 | -
R01058: D-glyceraldehyde 3-phosphate:NADP+ oxidoreductase | H2O, water + NADP+ + Glyceraldehyde 3-phosphate => NADPH + 2 H+, proton + 3-Phosphoglycerate | chloroplast | 1.2.1.9, 1.2.1.90 | - | -
R01520: beta-D-glucose:NAD+ 1-oxoreductase | NAD+ + beta-D-Glucose => NADH + H+, proton + D-Glucono-1,5-lactone | chloroplast | 1.1.1.47 | - | -
R01519: D-glucono-1,5-lactone lactonohydrolase | H2O, water + D-Glucono-1,5-lactone => D-Gluconic acid | chloroplast | 3.1.1.17 | - | -
R01737: ATP:D-gluconate 6-phosphotransferase | Adenosine 5-triphosphate + D-Gluconic acid => Adenosine 5-diphosphate + 2 H+, proton + 6-Phospho-D-gluconate | chloroplast | 2.7.1.12 | - | -
R01521: beta-D-glucose:NADP+ 1-oxoreductase | NADP+ + beta-D-Glucose => NADPH + H+, proton + D-Glucono-1,5-lactone | chloroplast | 1.1.1.47 | - | -